Lactobacillus vini DSM 20605 (Tjmoutinho/Lactobacillus): genome-scale metabolic model of Liquorilactobacillus vini DSM 20605
File 1133569.3.xml in the GitHub repository Tjmoutinho/Lactobacillus.

The model has 1081 reactions, 1127 metabolites and 563 genes. Metabolites by compartment: cytosol 1032, extracellular 95.
The model file names no subsystems; reactions are grouped by the subsystem or pathway that their identifiers have in BiGG, VMH, KEGG or MetaCyc, so a group may be only a fragment of its pathway.

Subsystems (reactions, genes):
- Reactions with no subsystem: 293, 209
- Transport: 100, 95
- Exchange and demand reactions: 96, 0
- Purine metabolism: 38, 33
- Pyrimidine metabolism: 37, 32
- Glycolysis / Gluconeogenesis: 21, 31
- Arginine and proline metabolism: 21, 18
- Galactose metabolism: 19, 15
- Fatty acid biosynthesis: 19, 7
- Glycine, serine and threonine metabolism: 18, 26
- Histidine metabolism: 15, 15
- Porphyrin and chlorophyll metabolism: 15, 3
- Amino sugar and nucleotide sugar metabolism: 14, 16
- Glycerophospholipid metabolism: 14, 8
- Phenylalanine, tyrosine and tryptophan biosynthesis: 14, 14
- Pentose phosphate pathway: 14, 20
- Cysteine and methionine metabolism: 13, 14
- Alanine, aspartate and glutamate metabolism: 12, 16
- Ubiquinone and other terpenoid-quinone biosynthesis: 12, 7
- Pantothenate and CoA biosynthesis: 11, 8
- Pentose and glucuronate interconversions: 11, 14
- One carbon pool by folate: 11, 7
- Starch and sucrose metabolism: 10, 14
- Citrate cycle (TCA cycle): 8, 6
- Pyruvate metabolism: 8, 15
- Fructose and mannose metabolism: 8, 10
- Terpenoid backbone biosynthesis: 8, 8
- Nicotinate and nicotinamide metabolism: 8, 7
- Peptidoglycan biosynthesis: 7, 5
- Streptomycin biosynthesis: 7, 7
- Propanoate metabolism: 7, 13
- Lysine biosynthesis: 7, 4
- Vitamin B6 metabolism: 7, 7
- Naphthalene degradation: 7, 3
- Valine, leucine and isoleucine biosynthesis: 6, 4
- Anthocyanin biosynthesis: 6, 1
- Folate biosynthesis: 6, 3
- Glutathione metabolism: 5, 6
- Glyoxylate and dicarboxylate metabolism: 5, 4
- Thiamine metabolism: 5, 5
- Sphingolipid metabolism: 4, 6
- Primary bile acid biosynthesis: 4, 2
- Atrazine degradation: 4, 2
- Steroid biosynthesis: 4, 1
- Retinol metabolism: 4, 3
- Carbon fixation in photosynthetic organisms: 4, 4
- Methane metabolism: 3, 5
- Taurine and hypotaurine metabolism: 3, 7
- Geraniol degradation: 3, 1
- Valine, leucine and isoleucine degradation: 3, 1
- D-Alanine metabolism: 3, 2
- superpathway of chorismate metabolism: 3, 1
- Drug metabolism - cytochrome P450: 3, 2
- Tryptophan metabolism: 3, 2
- Glycerolipid metabolism: 3, 4
- D-Glutamine and D-glutamate metabolism: 3, 3
- Tyrosine metabolism: 3, 4
- Limonene and pinene degradation: 2, 1
- glycerol-3-phosphate to cytochrome bo oxidase electron transfer: 2, 1
- beta-Alanine metabolism: 2, 3
- Ascorbate and aldarate metabolism: 2, 2
- Inositol phosphate metabolism: 2, 1
- Phenylalanine metabolism: 2, 3
- Riboflavin metabolism: 2, 1
- Arachidonic acid metabolism: 2, 1
- Ether lipid metabolism: 2, 1
- Polycyclic aromatic hydrocarbon degradation: 2, 1
- Lysine degradation: 2, 1
- Chloroalkane and chloroalkene degradation: 2, 2
- Butanoate metabolism: 2, 5
- Fatty Acid Degradation: 2, 2
- Carotenoid biosynthesis: 2, 2
- Glycosphingolipid biosynthesis - ganglio series: 2, 3
- long-chain fatty acid activation: 2, 2
- Drug metabolism - other enzymes: 2, 2
- S-adenosyl-L-methionine cycle I: 1, 1
- superpathway of purines degradation in plants: 1, 1
- (aminomethyl)phosphonate degradation: 1, 1
- Phosphonate and phosphinate metabolism: 1, 1
- pyruvate fermentation to opines: 1, 1
- poly(ribitol phosphate) wall teichoic acid biosynthesis I (B. subtilis): 1, 1
- fructan biosynthesis: 1, 1
- glycerol degradation I: 1, 1
- citrate lyase activation: 1, 1
- Clavulanic acid biosynthesis: 1, 2
- Synthesis and degradation of ketone bodies: 1, 1
- 1,3-propanediol biosynthesis (engineered): 1, 1
- Lipoic acid metabolism: 1, 1
- succinoglycan biosynthesis: 1, 2
- superoxide radicals degradation: 1, 1
- Flavone and flavonol biosynthesis: 1, 1
- rubber biosynthesis: 1, 1
- Nitrogen metabolism: 1, 1
- sophoraflavanone G biosynthesis: 1, 1
- glycerol degradation V: 1, 3
- heterolactic fermentation: 1, 2
- ATP biosynthesis: 1, 5
- Lipopolysaccharide biosynthesis: 1, 1
- superpathway of methylglyoxal degradation: 1, 3
- aerobic respiration I (cytochrome c): 1, 1
- 4-hydroxyphenylacetate degradation: 1, 1
- dibenzothiophene desulfurization: 1, 2
- lactose degradation II: 1, 2
- Cyanoamino acid metabolism: 1, 1
- Metabolism of xenobiotics by cytochrome P450: 1, 2
- L-methionine salvage from L-homocysteine: 1, 1
- L-lysine biosynthesis V: 1, 1
- Sesquiterpenoid and triterpenoid biosynthesis: 1, 1
- superpathway of cytosolic glycolysis (plants), pyruvate dehydrogenase and TCA cycle: 1, 1
- C5-Branched dibasic acid metabolism: 1, 1
- sedoheptulose bisphosphate bypass: 1, 2
- pentose phosphate pathway (oxidative branch) I: 1, 1
- Monoterpenoid biosynthesis: 1, 1
- 2'-deoxymugineic acid phytosiderophore biosynthesis: 1, 1
- superpathway of pentose and pentitol degradation: 1, 1
- choline-O-sulfate degradation: 1, 0
- L-isoleucine degradation I: 1, 0
- enterobacterial common antigen biosynthesis: 1, 0
- L-leucine degradation I: 1, 0
- superpathway of ergosterol biosynthesis I: 1, 0

Biomass reaction GramPositiveBiomass auto biomass: 41.2914 ATP + 0.00793966 NAD + 0.00793966 NADP + 0.00793966 CoA + 0.00793966 FAD + 0.00793966 Pyridoxal phosphate + 0.00793966 S-Adenosyl-L-methionine + 0.261005 L-Glutamate + 0.00793966 Heme + 0.00793966 Mn2+ + 0.409331 Glycine + 0.00793966 Zn2+ + 0.267561 L-Alanine + 0.0424026 GTP + 0.323695 L-Lysine + 0.148326 L-Aspartate + 0.00793966 GSH + 0.00793966 Sulfate + 0.193398 L-Arginine + 0.0261242 CTP + 0.261005 L-Glutamine + 0.216753 L-Serine + 0.00793966 TPP + 0.00793966 Cu2+ + 0.113498 L-Methionine + 0.0282247 UTP + 0.00793966 Ca2+ + 0.0544956 L-Tryptophan + 0.176189 L-Phenylalanine + 41.257 H+ + 0.11104 L-Tyrosine + 0.056954 L-Cysteine + 0.00793966 Tetrahydrofolate + 0.00793966 Cl- + 0.34746 L-Leucine + 0.0167711 dATP + 0.00793966 Putrescine + 0.0819482 L-Histidine + 0.161028 L-Proline + 0.148326 L-Asparagine + 0.00793966 Co2+ + 0.307716 L-Valine + 0.186842 L-Threonine + 0.00793966 Calomide + 0.00793966 10-Formyltetrahydrofolate + 0.00793966 K+ + 0.00793966 Riboflavin + 0.0101057 dGTP + 0.00793966 Mg + 0.00793966 Spermidine + 0.270429 L-Isoleucine + 0.00793966 5-Methyltetrahydrofolate + 0.0101057 dCTP + 0.0167711 TTP + 0.00793966 Siroheme + 0.00180606 Bactoprenyl diphosphate + 0.00793966 Fe2+ + 0.00793966 fe3 + 0.00180606 tcam + 0.00793966 ACP + 0.00793966 2-Demethylmenaquinone 8 + 0.00793966 Menaquinone 8 + 0.00858713 phosphatidylethanolamine dioctadecanoyl + 0.00858713 Phosphatidylglycerol dioctadecanoyl + 0.00793966 Ubiquinone-8 + 0.00180606 Peptidoglycan polymer (n subunits) + 0.00180606 glycerol teichoic acid (n=45), linked, unsubstituted + 0.00180606 glycerol teichoic acid (n=45), linked, D-ala substituted + 0.00180606 glycerol teichoic acid (n=45), linked, glucose substituted + 0.00858713 Diisoheptadecanoylphosphatidylethanolamine + 0.00858713 Dianteisoheptadecanoylphosphatidylethanolamine + 0.00858713 Diisoheptadecanoylphosphatidylglycerol + 0.00858713 Dianteisoheptadecanoylphosphatidylglycerol + 0.00180606 Stearoyllipoteichoic acid (n=24), linked, unsubstituted + 0.00180606 Isoheptadecanoyllipoteichoic acid (n=24), linked, unsubstituted + 0.00180606 Anteisoheptadecanoyllipoteichoic acid (n=24), linked, unsubstituted + 0.00180606 Stearoyllipoteichoic acid (n=24), linked, glucose substituted + 0.00180606 Isoheptadecanoyllipoteichoic acid (n=24), linked, glucose substituted + 0.00180606 Anteisoheptadecanoyllipoteichoic acid (n=24), linked, glucose substituted + 0.00180606 Stearoyllipoteichoic acid (n=24), linked, N-acetyl-D-glucosamine + 0.00180606 Isoheptadecanoyllipoteichoic acid (n=24), linked, N-acetyl-D-glucosamine + 0.00180606 Anteisoheptadecanoyllipoteichoic acid (n=24), linked, N-acetyl-D-glucosamine + 0.00180606 Stearoyllipoteichoic acid (n=24), linked, D-alanine substituted + 0.00180606 Isoheptadecanoyllipoteichoic acid (n=24), linked, D-alanine substituted + 0.00180606 Anteisoheptadecanoyllipoteichoic acid (n=24), linked, D-alanine substituted + 0.00858713 Stearoylcardiolipin (B. subtilis) + 0.00858713 Isoheptadecanoylcardiolipin (B. subtilis) + 0.00858713 Anteisoheptadecanoylcardiolipin (B. subtilis) + Protein biosynthesis + DNA replication + RNA transcription => 45.354 H2O + 41.257 ADP + 41.2491 Phosphate + 0.1849 PPi + 0.00793966 Dimethylbenzimidazole + 0.00793966 Cobinamide + Biomass + 0.00793966 apo-ACP + 0.00722423 Peptidoglycan polymer (n-1 subunits)